Cardiolipin Biosynthesis CL(18:1(9Z)/14:0/16:1(9Z)/16:1(9Z)) (SMP0213873)

Organism: Homo sapiens
Category: Metabolite Pathway / Metabolic

Description
Cardiolipin (CL) is an important component of the inner mitochondrial membrane where it constitutes about 20% of the total lipid composition. It is essential for the optimal function of numerous enzymes that are involved in mitochondrial energy metabolism (Wikipedia). Cardiolipin biosynthesis occurs mainly in the mitochondria, but there also exists an alternative synthesis route for CDP-diacylglycerol that takes place in the endoplasmic reticulum. This second route may supplement this pathway. All membrane-localized enzymes are coloured dark green in the image. First, dihydroxyacetone phosphate (or glycerone phosphate) from glycolysis is used by the cytosolic enzyme glycerol-3-phosphate dehydrogenase [NAD(+)] to synthesize sn-glycerol 3-phosphate. Second, the mitochondrial outer membrane enzyme glycerol-3-phosphate acyltransferase esterifies an acyl-group to the sn-1 position of sn-glycerol 3-phosphate to form 1-acyl-sn-glycerol 3-phosphate (lysophosphatidic acid or LPA). Third, the enzyme 1-acyl-sn-glycerol-3-phosphate acyltransferase converts LPA into phosphatidic acid (PA or 1,2-diacyl-sn-glycerol 3-phosphate) by esterifying an acyl-group to the sn-2 position of the glycerol backbone. PA is then transferred to the inner mitochondrial membrane to continue cardiolipin synthesis. Fourth, magnesium-dependent phosphatidate cytidylyltransferase catalyzes the conversion of PA into CDP-diacylglycerol. Fifth, CDP-diacylglycerol--glycerol-3-phosphate 3-phosphatidyltransferase synthesizes phosphatidylglycerophosphate (PGP). Sixth, phosphatidylglycerophosphatase and protein-tyrosine phosphatase dephosphorylates PGP to form phosphatidylglycerol (PG). Last, cardiolipin synthase catalyzes the synthesis of cardiolipin by transferring a phosphatidyl group from a second CDP-diacylglycerol to PG. It requires a divalent metal cation cofactor.

Proteins
Glycerol-3-phosphate dehydrogenase [NAD(+)], cytoplasmic (GPD1, P21695); 1-Acyl-sn-glycerol-3-phosphate acyltransferase epsilon (AGPAT5, Q9NUQ2); Phosphatidate cytidylyltransferase 2 (CDS2, O95674); CDP-diacylglycerol--glycerol-3-phosphate 3-phosphatidyltransferase, mitochondrial (PGS1, Q32NB8); Phosphatidylglycerophosphatase and protein-tyrosine phosphatase 1 (PTPMT1, Q8WUK0); Cardiolipin synthase (CRLS1, Q9UJA2); Glycerol-3-phosphate acyltransferase

Genes in the diagram
GPAM

Metabolites
CDP-DG(16:1(9Z)/16:1(9Z)); CDP-DG(18:1(9Z)/14:0); Coenzyme A; Cytidine monophosphate; Cytidine triphosphate; Dihydroxyacetone phosphate; Glycerol 3-phosphate; Hydrogen Ion; LysoPA(18:1(9Z)/0:0); NAD; NADH; Oleoyl-CoA; PA(18:1(9Z)/14:0); PG(16:0/16:0); PGP(18:1(9Z)/14:0); Phosphate; Pyrophosphate; Tetradecanoyl-CoA ; Water

Reactions among these elements
1. Dihydroxyacetone phosphate + NADH => Glycerol 3-phosphate + NAD; enzyme: Glycerol-3-phosphate dehydrogenase [NAD(+)], cytoplasmic (GPD1)
2. Oleoyl-CoA + Glycerol 3-phosphate => Coenzyme A + LysoPA(18:1(9Z)/0:0); enzyme: Glycerol-3-phosphate acyltransferase (GPAM), glycerol-3-phosphate acyltransferase

References
PMID 16678169, PMID 21173190, PMID 22409430, PMID 18238778, PMID 16460752, PMID 24549054, PMID 7772607, PMID 14702039, PMID 17974005